Cardiolipin Biosynthesis CL(18:2(9Z,11Z)/16:0/18:1(9Z)/16:1(9Z)) (SMP0216423, PW218116)

Organism: Homo sapiens
Category: Metabolic

Reactions among these elements
1. Dihydroxyacetone phosphate + NADH => Glycerol 3-phosphate + NAD; enzyme: Glycerol-3-phosphate dehydrogenase [NAD(+)], cytoplasmic (GPD1)

Proteins
Glycerol-3-phosphate dehydrogenase [NAD(+)], cytoplasmic (GPD1, P21695); 1-Acyl-sn-glycerol-3-phosphate acyltransferase epsilon (AGPAT5, Q9NUQ2); Phosphatidate cytidylyltransferase 2 (CDS2, O95674); CDP-diacylglycerol--glycerol-3-phosphate 3-phosphatidyltransferase, mitochondrial (PGS1, Q32NB8); Phosphatidylglycerophosphatase and protein-tyrosine phosphatase 1 (PTPMT1, Q8WUK0); Cardiolipin synthase (CRLS1, Q9UJA2); Glycerol-3-phosphate acyltransferase

Genes in the diagram
GPAM

Metabolites
(9Z,11Z)-Octadecadienoyl-CoA; CDP-DG(18:1(9Z)/16:1(9Z)); Coenzyme A; Cytidine monophosphate; Cytidine triphosphate; Dihydroxyacetone phosphate; Glycerol 3-phosphate; Hydrogen Ion; NAD; NADH; PG(16:0/16:0); Phosphate; Pyrophosphate; Water

Summary
Cardiolipin (CL) is an important component of the inner mitochondrial membrane where it constitutes about 20% of the total lipid composition. It is essential for the optimal function of numerous enzymes that are involved in mitochondrial energy metabolism (Wikipedia). Cardiolipin biosynthesis occurs mainly in the mitochondria, but there also exists an alternative synthesis route for CDP-diacylglycerol that takes place in the endoplasmic reticulum. This second route may supplement this pathway. All membrane-localized enzymes are coloured dark green in the image. First, dihydroxyacetone phosphate (or glycerone phosphate) from glycolysis is used by the cytosolic enzyme glycerol-3-phosphate dehydrogenase [NAD(+)] to synthesize sn-glycerol 3-phosphate. Second, the mitochondrial outer membrane enzyme glycerol-3-phosphate acyltransferase esterifies an acyl-group to the sn-1 position of sn-glycerol 3-phosphate to form 1-acyl-sn-glycerol 3-phosphate (lysophosphatidic acid or LPA). Third, the enzyme 1-acyl-sn-glycerol-3-phosphate acyltransferase converts LPA into phosphatidic acid (PA or 1,2-diacyl-sn-glycerol 3-phosphate) by esterifying an acyl-group to the sn-2 position of the glycerol backbone. PA is then transferred to the inner mitochondrial membrane to continue cardiolipin synthesis. Fourth, magnesium-dependent phosphatidate cytidylyltransferase catalyzes the conversion of PA into CDP-diacylglycerol. Fifth, CDP-diacylglycerol--glycerol-3-phosphate 3-phosphatidyltransferase synthesizes phosphatidylglycerophosphate (PGP). Sixth, phosphatidylglycerophosphatase and protein-tyrosine phosphatase dephosphorylates PGP to form phosphatidylglycerol (PG). Last, cardiolipin synthase catalyzes the synthesis of cardiolipin by transferring a phosphatidyl group from a second CDP-diacylglycerol to PG. It requires a divalent metal cation cofactor.

References
PMID 16678169, PMID 21173190, PMID 22409430, PMID 16460752, PMID 24549054, PMID 7772607, PMID 14702039, PMID 17974005